Path2Models BMID000000141507: Methane metabolism
Organism: Sulfolobus islandicus (strain M.16.4 / Kamchatka #3)
23 reactions and 71 genes.
The model assigns no subsystems; reactions are grouped by the KEGG pathway of their KEGG reaction, so a group may be only a fragment of its pathway. Arrows are two-way because the pipeline did not curate directions.

reaction | equation | compartment | EC | gene rule | PMID
MNXR2184_i: D-fructose-1,6-bisphosphate D-glyceraldehyde-3-phosphate-lyase (glycerone-phosphate-forming) | D-fructofuranose 1,6-bisphosphate(4-) <-> D-glyceraldehyde 3-phosphate + glycerone phosphate | intracellular | 4.1.2.13 | fbp or M164_RS10755 or MetaCyc_GI01_2224_MONOMER | -
MNXR39683_i: D-Fructose-1,6-bisphosphate 1-phosphohydrolase | H2O + D-fructofuranose 1,6-bisphosphate(4-) <-> beta-D-fructofuranose 6-phosphate(2-) + phosphate | intracellular | 3.1.3.11 | fbp | -
MNXR36673_i: D-arabino-hex-3-ulose-6-phosphate isomerase | beta-D-fructofuranose 6-phosphate(2-) <-> D-arabino-hex-3-ulose 6-phosphate(2-) | intracellular | 5.3.1.27 | hxlB or MetaCyc_GI01_2065_MONOMER | -
MNXR5933_i: D-arabino-hex-3-ulose-6-phosphate formaldehyde-lyase (D-ribulose-5-phosphate-forming) | D-ribulose 5-phosphate(2-) + formaldehyde <-> D-arabino-hex-3-ulose 6-phosphate(2-) | intracellular | 4.1.2.-, 4.1.2.43 | M164_RS09710 | -
MNXR39694_i: ATP:D-fructose-6-phosphate 1-phosphotransferase | H(+) + D-fructofuranose 1,6-bisphosphate(4-) + ADP <-> ATP + beta-D-fructofuranose 6-phosphate(2-) | intracellular | 2.7.1.11 | fbp | -
MNXR453_i: Acetate:CoA ligase (AMP-forming) | diphosphate(3-) + AMP + acetyl-CoA(4-) <-> CoA + acetate + ATP | intracellular | 6.2.1.1 | M164_RS00165 or M164_RS03375 or M164_RS03430 or M164_RS03475 or M164_RS03600 or M164_RS04120 or M164_RS04290 or acs or MetaCyc_GI01_875_MONOMER or MetaCyc_GI01_2536_MONOMER | -
MNXR4381_i: phosphate:oxaloacetate carboxy-lyase (adding phosphate;phosphoenolpyruvate-forming) | H(+) + oxaloacetate + phosphate <-> CO(2) + H2O + phosphoenolpyruvate | intracellular | 4.1.1.31 | ppcA or M164_RS02115 | -
MNXR56605_i: pyruvate:ferredoxin 2-oxidoreductase (CoA-acetylating) | H(+) + CO(2) + reduced ferredoxin + acetyl-CoA(4-) <-> CoA + oxidized ferredoxin + pyruvate | intracellular | 1.2.7.-, 1.2.7.1 | M164_RS01795 or M164_RS01800 or M164_RS01930 or M164_RS01935 or M164_RS01940 or M164_RS01945 or M164_RS12735 or M164_RS12740 or M164_RS12745 or porB or M164_RS01805 or M164_RS04230 or M164_RS04235 or M164_RS04240 or M164_RS04250 or M164_RS05360 or M164_RS12610 or M164_RS13620 or MetaCyc_GI01_401_MONOMER or MetaCyc_GI01_402_MONOMER or MetaCyc_GI01_2638_MONOMER or MetaCyc_GI01_2639_MONOMER or MetaCyc_GI01_2641_MONOMER | -
MNXR4414_i: ATP:pyruvate,water phosphotransferase | H2O + pyruvate + ATP <-> 2 H(+) + AMP + phosphoenolpyruvate + phosphate | intracellular | 2.7.9.2 | ppsA or pyk or MetaCyc_GI01_1350_MONOMER or MetaCyc_GI01_2560_MONOMER | -
MNXR1898_i: 2-phospho-D-glycerate hydro-lyase (phosphoenolpyruvate-forming) | H2O + phosphoenolpyruvate <-> 2-phospho-D-glycerate | intracellular | 4.2.1.11 | eno or MetaCyc_GI01_1322_MONOMER | -
MNXR4195_i: 2-Phospho-D-glycerate 2,3-phosphomutase | 3-phospho-D-glycerate <-> 2-phospho-D-glycerate | intracellular | 5.4.2.1, 5.4.2.4 | M164_RS00260 or M164_RS08625 or MetaCyc_GI01_53_MONOMER or MetaCyc_GI01_1787_MONOMER | -
MNXR2757_i: ATP:(R)-glycerate 2-phosphotransferase | H(+) + 2-phospho-D-glycerate + ADP <-> D-glycerate + ATP | intracellular | 2.7.1.165, 2.7.1.31 | M164_RS07280 or MetaCyc_GI01_1511_MONOMER | -
MNXR2769_i: D-Glycerate:NAD+ 2-oxidoreductase | H(+) + NADH(2-) + 3-hydroxypyruvate <-> D-glycerate + NAD(+) | intracellular | 1.1.1.26, 1.1.1.29, 1.1.1.79, 1.1.1.81 | - | -
MNXR3464_i: (S)-malate:NAD+ oxidoreductase | H(+) + NADH(2-) + oxaloacetate <-> NAD(+) + (S)-malate | intracellular | 1.1.1.299, 1.1.1.37, 1.1.1.38 | M164_RS13530 or MetaCyc_GI01_1625_MONOMER | -
MNXR4184_i: 3-Phospho-D-glycerate:NAD+ 2-oxidoreductase | H(+) + NADH(2-) + 3-phospho-hydroxypyruvate <-> 3-phospho-D-glycerate + NAD(+) | intracellular | 1.1.1.95 | M164_RS06415 | -
MNXR4857_i: (R)-2-hydroxyacid:NAD+ oxidoreductase | H(+) + NADH(2-) + 3-sulfonatopyruvate(2-) <-> (R)-3-sulfolactate + NAD(+) | intracellular | 1.1.1.-, 1.1.1.272, 1.1.1.337 | M164_RS02295 | -
MNXR2200_i: Formate:NAD+ oxidoreductase | formate + NAD(+) <-> NADH(2-) + CO(2) | intracellular | 1.2.1.2 | M164_RS05805 or fdhF or MetaCyc_GI01_2557_MONOMER | -
MNXR6148_i: formate:NADP+ oxidoreductase | formate + NADP(+) <-> CO(2) + NADPH | intracellular | 1.2.1.2, 1.2.1.43 | M164_RS05805 or fdhF or MetaCyc_GI01_2557_MONOMER | -
MNXR36055_i: Coenzyme B:coenzyme M:methanophenazine oxidoreductase | methanophenazine + coenzyme M + Coenzyme B <-> CoM-S-S-CoB(4-) + dihydromethanophenazine | intracellular | 1.8.98.1 | M164_RS05315 or M164_RS05320 or M164_RS05330 or M164_RS05335 or M164_RS05340 | -
MNXR2619_i: 5,10-Methylenetetrahydrofolate:glycine hydroxymethyltransferase | (6R)-5,10-methylenetetrahydrofolate + H2O + glycine <-> L-serine + (6S)-5,6,7,8-tetrahydrofolate | intracellular | 2.1.2.1 | glyA or gcvT or MetaCyc_GI01_1624_MONOMER | -
MNXR18595_i: 5,10-methylenetetrahydromethanopterin:glycine hydroxymethyltransferase | H2O + glycine + 5,10-methylenetetrahydromethanopterin(3-) <-> L-serine + 5,6,7,8-tetrahydromethanopterin(3-) | intracellular | 2.1.2.-, 2.1.2.1 | glyA | -
MNXR18594_i: carbon monoxide dehydrogenase/acetyl-CoA synthase (CODH/ACS) | H(+) + acetyl-CoA(4-) + 5,6,7,8-tetrahydromethanopterin(3-) <-> CoA + 5-methyl-5,6,7,8-tetrahydromethanopterin + carbon monoxide(1+) | intracellular | 1.2.7.4, 1.2.99.2, 2.1.1.245, 2.3.1.-, 2.3.1.169 | cutC or cutB or cutA or cutC or cutB | -
MNXR5465_i: L-Serine:glyoxylate aminotransferase | L-serine + glyoxylate <-> glycine + 3-hydroxypyruvate | intracellular | 2.6.1.45 | glyA | -

Genes: fbp, M164_RS10755, MetaCyc_GI01_2224_MONOMER, eno, MetaCyc_GI01_1322_MONOMER, M164_RS00260, M164_RS08625, MetaCyc_GI01_53_MONOMER, MetaCyc_GI01_1787_MONOMER, M164_RS01795, M164_RS01800, M164_RS01930, M164_RS01935, M164_RS01940, M164_RS01945, M164_RS12735, M164_RS12740, M164_RS12745, porB, M164_RS01805, M164_RS04230, M164_RS04235, M164_RS04240, M164_RS04250, M164_RS05360, M164_RS12610, M164_RS13620, MetaCyc_GI01_401_MONOMER, MetaCyc_GI01_402_MONOMER, MetaCyc_GI01_2638_MONOMER, MetaCyc_GI01_2639_MONOMER, MetaCyc_GI01_2641_MONOMER, M164_RS00165, M164_RS03375, M164_RS03430, M164_RS03475, M164_RS03600, M164_RS04120, M164_RS04290, acs, MetaCyc_GI01_875_MONOMER, MetaCyc_GI01_2536_MONOMER, M164_RS13530, MetaCyc_GI01_1625_MONOMER, M164_RS07280, MetaCyc_GI01_1511_MONOMER, M164_RS09710, hxlB, MetaCyc_GI01_2065_MONOMER, M164_RS06415, glyA, gcvT, MetaCyc_GI01_1624_MONOMER, M164_RS02295, ppcA, M164_RS02115, ppsA, pyk, MetaCyc_GI01_1350_MONOMER, MetaCyc_GI01_2560_MONOMER, M164_RS05805, fdhF, MetaCyc_GI01_2557_MONOMER, cutC, cutB, cutA, M164_RS05315, M164_RS05320, M164_RS05330, M164_RS05335, M164_RS05340